# Fatty acid metabolism - Trueperella pyogenes TP6375
KEGG pathway tpy01212
Organism: Trueperella pyogenes TP6375 (Prokaryotes > Bacteria > Actinomycetota > Trueperella)
Projected from a reference pathway through KEGG orthologs, so not all of it need apply to this organism.
Class: Pathway map

Fatty acid biosynthesis, elongation (module M00083, complete in this genome)
(1) Acetyl-[acyl-carrier protein] + Malonyl-[acyl-carrier protein] => Acetoacetyl-[acp]. Acetyl-[acyl-carrier protein] + Malonyl-[acyl-carrier protein] <=> Acetoacetyl-[acp] + CO2 + Acyl-carrier protein (R04355, EC 2.3.1.-). Catalysed by fatty acid synthase, bacteria type: CQ11_04125.
(2) Acetoacetyl-[acp] => (3R)-3-Hydroxybutanoyl-[acyl-carrier protein]. (3R)-3-Hydroxybutanoyl-[acyl-carrier protein] + NADP+ <=> Acetoacetyl-[acp] + NADPH + H+ (R04533, EC 2.3.1.-). Catalysed by fatty acid synthase, bacteria type: CQ11_04125.
(3) (3R)-3-Hydroxybutanoyl-[acyl-carrier protein] => But-2-enoyl-[acyl-carrier protein]. (3R)-3-Hydroxybutanoyl-[acyl-carrier protein] <=> But-2-enoyl-[acyl-carrier protein] + H2O (R04428, EC 2.3.1.-). Catalysed by fatty acid synthase, bacteria type: CQ11_04125.
(4) But-2-enoyl-[acyl-carrier protein] => Butyryl-[acp]. Butyryl-[acp] + NAD+ <=> But-2-enoyl-[acyl-carrier protein] + NADH + H+ (R04429, EC 2.3.1.-). Catalysed by fatty acid synthase, bacteria type: CQ11_04125.
(5) Butyryl-[acp] + Malonyl-[acyl-carrier protein] => 3-Oxohexanoyl-[acp]. Butyryl-[acp] + Malonyl-[acyl-carrier protein] <=> 3-Oxohexanoyl-[acp] + CO2 + Acyl-carrier protein (R04952, EC 2.3.1.-). Catalysed by fatty acid synthase, bacteria type: CQ11_04125.
(6) 3-Oxohexanoyl-[acp] => (3R)-3-Hydroxyhexanoyl-[acyl-carrier protein]. (3R)-3-Hydroxyhexanoyl-[acyl-carrier protein] + NADP+ <=> 3-Oxohexanoyl-[acp] + NADPH + H+ (R04953, EC 2.3.1.-). Catalysed by fatty acid synthase, bacteria type: CQ11_04125.
(7) (3R)-3-Hydroxyhexanoyl-[acyl-carrier protein] => trans-Hex-2-enoyl-[acp]. (3R)-3-Hydroxyhexanoyl-[acyl-carrier protein] <=> trans-Hex-2-enoyl-[acp] + H2O (R04954, EC 2.3.1.-). Catalysed by fatty acid synthase, bacteria type: CQ11_04125.
(8) trans-Hex-2-enoyl-[acp] => Hexanoyl-[acp]. Hexanoyl-[acp] + NAD+ <=> trans-Hex-2-enoyl-[acp] + NADH + H+ (R04955, EC 2.3.1.-). Catalysed by fatty acid synthase, bacteria type: CQ11_04125.
(9) Hexanoyl-[acp] + Malonyl-[acyl-carrier protein] => 3-Oxooctanoyl-[acp]. Hexanoyl-[acp] + Malonyl-[acyl-carrier protein] <=> 3-Oxooctanoyl-[acp] + CO2 + Acyl-carrier protein (R04957, EC 2.3.1.-). Catalysed by fatty acid synthase, bacteria type: CQ11_04125.
(10) 3-Oxooctanoyl-[acp] => (3R)-3-Hydroxyoctanoyl-[acyl-carrier protein]. (3R)-3-Hydroxyoctanoyl-[acyl-carrier protein] + NADP+ <=> 3-Oxooctanoyl-[acp] + NADPH + H+ (R04536, EC 2.3.1.-). Catalysed by fatty acid synthase, bacteria type: CQ11_04125.
(11) (3R)-3-Hydroxyoctanoyl-[acyl-carrier protein] => trans-Oct-2-enoyl-[acp]. (3R)-3-Hydroxyoctanoyl-[acyl-carrier protein] <=> trans-Oct-2-enoyl-[acp] + H2O (R04537, EC 2.3.1.-). Catalysed by fatty acid synthase, bacteria type: CQ11_04125.
(12) trans-Oct-2-enoyl-[acp] => Octanoyl-[acp]. Octanoyl-[acp] + NAD+ <=> trans-Oct-2-enoyl-[acp] + NADH + H+ (R04958, EC 2.3.1.-). Catalysed by fatty acid synthase, bacteria type: CQ11_04125.
(13) Octanoyl-[acp] + Malonyl-[acyl-carrier protein] => 3-Oxodecanoyl-[acp]. Octanoyl-[acp] + Malonyl-[acyl-carrier protein] <=> 3-Oxodecanoyl-[acp] + CO2 + Acyl-carrier protein (R04960, EC 2.3.1.-). Catalysed by fatty acid synthase, bacteria type: CQ11_04125.
(14) 3-Oxodecanoyl-[acp] => (3R)-3-Hydroxydecanoyl-[acyl-carrier protein]. (3R)-3-Hydroxydecanoyl-[acyl-carrier protein] + NADP+ <=> 3-Oxodecanoyl-[acp] + NADPH (R04534, EC 2.3.1.-). Catalysed by fatty acid synthase, bacteria type: CQ11_04125.
(15) (3R)-3-Hydroxydecanoyl-[acyl-carrier protein] => trans-Dec-2-enoyl-[acp]. (3R)-3-Hydroxydecanoyl-[acyl-carrier protein] <=> trans-Dec-2-enoyl-[acp] + H2O (R04535, EC 2.3.1.-). Catalysed by fatty acid synthase, bacteria type: CQ11_04125.
(16) trans-Dec-2-enoyl-[acp] => Decanoyl-[acp]. Decanoyl-[acp] + NAD+ <=> trans-Dec-2-enoyl-[acp] + NADH + H+ (R04961, EC 2.3.1.-). Catalysed by fatty acid synthase, bacteria type: CQ11_04125.
(17) Decanoyl-[acp] + Malonyl-[acyl-carrier protein] => 3-Oxododecanoyl-[acp]. Decanoyl-[acp] + Malonyl-[acyl-carrier protein] <=> 3-Oxododecanoyl-[acp] + CO2 + Acyl-carrier protein (R04963, EC 2.3.1.-). Catalysed by fatty acid synthase, bacteria type: CQ11_04125.
(18) 3-Oxododecanoyl-[acp] => (3R)-3-Hydroxydodecanoyl-[acyl-carrier protein]. (3R)-3-Hydroxydodecanoyl-[acyl-carrier protein] + NADP+ <=> 3-Oxododecanoyl-[acp] + NADPH + H+ (R04964, EC 2.3.1.-). Catalysed by fatty acid synthase, bacteria type: CQ11_04125.
(19) (3R)-3-Hydroxydodecanoyl-[acyl-carrier protein] => trans-Dodec-2-enoyl-[acp]. (3R)-3-Hydroxydodecanoyl-[acyl-carrier protein] <=> trans-Dodec-2-enoyl-[acp] + H2O (R04965, EC 2.3.1.-). Catalysed by fatty acid synthase, bacteria type: CQ11_04125.
(20) trans-Dodec-2-enoyl-[acp] => Dodecanoyl-[acyl-carrier protein]. Dodecanoyl-[acyl-carrier protein] + NAD+ <=> trans-Dodec-2-enoyl-[acp] + NADH + H+ (R04724, EC 2.3.1.-). Catalysed by fatty acid synthase, bacteria type: CQ11_04125.
(21) Dodecanoyl-[acyl-carrier protein] + Malonyl-[acyl-carrier protein] => 3-Oxotetradecanoyl-[acp]. Dodecanoyl-[acyl-carrier protein] + Malonyl-[acyl-carrier protein] <=> 3-Oxotetradecanoyl-[acp] + CO2 + Acyl-carrier protein (R04726, EC 2.3.1.-). Catalysed by fatty acid synthase, bacteria type: CQ11_04125.
(22) 3-Oxotetradecanoyl-[acp] => (3R)-3-Hydroxytetradecanoyl-[acyl-carrier protein]. (3R)-3-Hydroxytetradecanoyl-[acyl-carrier protein] + NADP+ <=> 3-Oxotetradecanoyl-[acp] + NADPH + H+ (R04566, EC 2.3.1.-). Catalysed by fatty acid synthase, bacteria type: CQ11_04125.
(23) (3R)-3-Hydroxytetradecanoyl-[acyl-carrier protein] => trans-Tetradec-2-enoyl-[acp]. (3R)-3-Hydroxytetradecanoyl-[acyl-carrier protein] <=> trans-Tetradec-2-enoyl-[acp] + H2O (R04568, EC 2.3.1.-). Catalysed by fatty acid synthase, bacteria type: CQ11_04125.
(24) trans-Tetradec-2-enoyl-[acp] => Tetradecanoyl-[acp]. Tetradecanoyl-[acp] + NAD+ <=> trans-Tetradec-2-enoyl-[acp] + NADH + H+ (R04966, EC 2.3.1.-). Catalysed by fatty acid synthase, bacteria type: CQ11_04125.
(25) Tetradecanoyl-[acp] + Malonyl-[acyl-carrier protein] => 3-Oxohexadecanoyl-[acp]. Tetradecanoyl-[acp] + Malonyl-[acyl-carrier protein] <=> 3-Oxohexadecanoyl-[acp] + CO2 + Acyl-carrier protein (R04968, EC 2.3.1.-). Catalysed by fatty acid synthase, bacteria type: CQ11_04125.
(26) 3-Oxohexadecanoyl-[acp] => (3R)-3-Hydroxypalmitoyl-[acyl-carrier protein]. (3R)-3-Hydroxypalmitoyl-[acyl-carrier protein] + NADP+ <=> 3-Oxohexadecanoyl-[acp] + NADPH + H+ (R04543, EC 2.3.1.-). Catalysed by fatty acid synthase, bacteria type: CQ11_04125.
(27) (3R)-3-Hydroxypalmitoyl-[acyl-carrier protein] => trans-Hexadec-2-enoyl-[acp]. (3R)-3-Hydroxypalmitoyl-[acyl-carrier protein] <=> trans-Hexadec-2-enoyl-[acp] + H2O (R04544, EC 2.3.1.-). Catalysed by fatty acid synthase, bacteria type: CQ11_04125.
(28) trans-Hexadec-2-enoyl-[acp] => Hexadecanoyl-[acp]. Hexadecanoyl-[acp] + NAD+ <=> trans-Hexadec-2-enoyl-[acp] + NADH + H+ (R04969, EC 2.3.1.-). Catalysed by fatty acid synthase, bacteria type: CQ11_04125.

Fatty acid biosynthesis, initiation (module M00082, partly present)
(1) Acetyl-CoA => Malonyl-CoA. ATP + Acetyl-CoA + HCO3- <=> ADP + Orthophosphate + Malonyl-CoA (R00742, EC 6.4.1.2). Catalysed by acetyl-CoA/propionyl-CoA/long-chain acyl-CoA carboxylase, biotin carboxylase, biotin carboxyl carrier protein: CQ11_04135.
(2) Malonyl-CoA => Malonyl-[acyl-carrier protein]. Malonyl-CoA + Acyl-carrier protein <=> CoA + Malonyl-[acyl-carrier protein] (R01626, EC 2.3.1.-). Catalysed by fatty acid synthase, bacteria type: CQ11_04125.
(3) From the substrate of step 1: Acetyl-CoA => Acetyl-[acyl-carrier protein]. Acetyl-CoA + Acyl-carrier protein <=> CoA + Acetyl-[acyl-carrier protein] (R01624, EC 2.3.1.-). Catalysed by fatty acid synthase, bacteria type: CQ11_04125.
(4) Acetyl-[acyl-carrier protein] + Malonyl-[acyl-carrier protein] => Acetoacetyl-[acp]. Reaction R04355 (CQ11_04125), as in step 1 of module M00083.

Further reactions
- Hexadecanoic acid => Palmitoyl-CoA. ATP + Hexadecanoic acid + CoA <=> AMP + Palmitoyl-CoA + Diphosphate (R01280, EC 6.2.1.3). Catalysed by long-chain-fatty-acid---CoA ligase: CQ11_01700, CQ11_02175.
- Hexadecanoyl-[acp] => 3-Oxostearoyl-[acp]. Hexadecanoyl-[acp] + Malonyl-[acyl-carrier protein] <=> 3-Oxostearoyl-[acp] + Acyl-carrier protein + CO2 (R07762, EC 2.3.1.-). Catalysed by fatty acid synthase, bacteria type: CQ11_04125.
- 3-Oxostearoyl-[acp] => (3R)-3-Hydroxyoctadecanoyl-[acyl-carrier protein]. 3-Oxostearoyl-[acp] + NADPH + H+ <=> (3R)-3-Hydroxyoctadecanoyl-[acyl-carrier protein] + NADP+ (R07763, EC 2.3.1.-). Catalysed by fatty acid synthase, bacteria type: CQ11_04125.
- (3R)-3-Hydroxyoctadecanoyl-[acyl-carrier protein] => (2E)-Octadecenoyl-[acp]. (3R)-3-Hydroxyoctadecanoyl-[acyl-carrier protein] <=> (2E)-Octadecenoyl-[acp] + H2O (R07764, EC 2.3.1.-). Catalysed by fatty acid synthase, bacteria type: CQ11_04125.
- (2E)-Octadecenoyl-[acp] => Octadecanoyl-[acyl-carrier protein]. (2E)-Octadecenoyl-[acp] + NADH + H+ <=> Octadecanoyl-[acyl-carrier protein] + NAD+ (R07765, EC 2.3.1.-). Catalysed by fatty acid synthase, bacteria type: CQ11_04125.
- Hexadecanoyl-[acp] => Palmitoyl-CoA. Hexadecanoyl-[acp] + CoA <=> Palmitoyl-CoA + Acyl-carrier protein (R10700, EC 2.3.1.-). Catalysed by fatty acid synthase, bacteria type: CQ11_04125.

Modules complete in this genome
- beta-Oxidation, acyl-CoA synthesis (M00086)
- Fatty acid biosynthesis, elongation (M00083)
